Chloroalkane and chloroalkene degradation in Lactobacillus johnsonii (strain FI9785)
Subsystem of Path2Models BMID000000141107, a genome-scale metabolic model of Lactobacillus johnsonii (strain FI9785). It holds 2 reactions and 2 genes.
The model assigns no subsystems; reactions are grouped by the KEGG pathway of their KEGG reaction, so a group may be only a fragment of its pathway. Arrows are two-way because the pipeline did not curate directions.

- H(+) + NADH(2-) + trans-3-Chloroallyl aldehyde <-> 3-chloroprop-2-en-1-ol + NAD(+) in the intracellular. trans-3-Chloro-2-propene-1-ol:NAD+ oxidoreductase (EC 1.1.1.1), encoded by FI9785_1074 or FI9785_1548. KEGG R05233.
- H(+) + NADH(2-) + cis-3-Chloroallyl aldehyde <-> cis-3-chloroprop-2-en-1-ol + NAD(+) in the intracellular. cis-3-chloro-2-propene-1-ol:NAD+ oxidoreductase (EC 1.1.1.1), encoded by FI9785_1074 or FI9785_1548. KEGG R05234.

Genes: FI9785_1074, FI9785_1548